A KEGG organism pathway
Organism: Staphylococcus aureus 04-02981 (MRSA) (Prokaryotes > Bacteria > Bacilli > Staphylococcus) (part 5 of 6)
Genes are placed on KEGG's reference pathway by orthology. The organism may not use every step.

## Further reactions
* D-Ribulose 5-phosphate <=> D-Ribitol 5-phosphate. D-Ribitol 5-phosphate + NADP+ <=> D-Ribulose 5-phosphate + NADPH + H+ (R01525, EC 1.1.1.405). Catalysed by ribitol-5-phosphate 2-dehydrogenase (NADP+): SA2981_0252, SA2981_0256.
* D-Ribulose 5-phosphate <=> D-Ribulose. ATP + D-Ribulose <=> ADP + D-Ribulose 5-phosphate (R01526, EC 2.7.1.16). Catalysed by L-ribulokinase: araB (SA2981_0529).
* GTP <=> Guanosine 3'-diphosphate 5'-triphosphate. ATP + GTP <=> AMP + Guanosine 3'-diphosphate 5'-triphosphate (R00429, EC 2.7.6.5). Catalysed by GTP diphosphokinase / guanosine-3',5'-bis(diphosphate) 3'-diphosphatase: relA (SA2981_1592); GTP pyrophosphokinase: SA2981_0960, SA2981_2445.
* Guanosine 3',5'-bis(diphosphate) <=> GDP. Guanosine 3',5'-bis(diphosphate) + H2O <=> GDP + Diphosphate (R00336, EC 3.1.7.2). Catalysed by GTP diphosphokinase / guanosine-3',5'-bis(diphosphate) 3'-diphosphatase: relA.
* GDP <=> GTP. GTP + Pyruvate <=> GDP + Phosphoenolpyruvate (R00430, EC 2.7.1.40). Catalysed by pyruvate kinase: pykA.
* Guanine <=> GMP. GMP + Diphosphate <=> Guanine + 5-Phospho-alpha-D-ribose 1-diphosphate (R01229, EC 2.4.2.22, 2.4.2.8). Catalysed by hypoxanthine phosphoribosyltransferase: SA2981_0485; xanthine phosphoribosyltransferase: xprT (SA2981_0386).
* Xanthine <=> Xanthosine 5'-phosphate. Xanthosine 5'-phosphate + Diphosphate <=> Xanthine + 5-Phospho-alpha-D-ribose 1-diphosphate (R02142, EC 2.4.2.22, 2.4.2.8). Catalysed by hypoxanthine phosphoribosyltransferase: SA2981_0485; xanthine phosphoribosyltransferase: xprT.
* Xanthosine <=> Xanthine. Xanthosine + Orthophosphate <=> Xanthine + alpha-D-Ribose 1-phosphate (R02297, EC 2.4.2.1). Catalysed by purine-nucleoside phosphorylase: pnp, deoD.
* dGTP <=> dGMP. dGTP + H2O <=> dGMP + Diphosphate (R01855, EC 3.6.1.-). Catalysed by XTP/dITP diphosphohydrolase: rdgB (SA2981_1107).
* Deoxyguanosine <=> dGMP. ATP + Deoxyguanosine <=> ADP + dGMP (R01967, EC 2.7.1.113). Catalysed by deoxyguanosine kinase: SA2981_0534.
* Deoxyguanosine <=> Guanine. Deoxyguanosine + Orthophosphate <=> Guanine + 2-Deoxy-D-ribose 1-phosphate (R01969, EC 2.4.2.1). Catalysed by purine-nucleoside phosphorylase: pnp, deoD.
* GTP <=> dGTP. GTP + Formate <=> dGTP + CO2 + H2O (R11633, EC 1.1.98.6). Catalysed by ribonucleoside-triphosphate reductase (formate): nrdD (SA2981_2555).
* Dihydrofolate <=> Folate. Dihydrofolate + NAD+ <=> Folate + NADH + H+ (R02235, EC 1.5.1.3). Catalysed by dihydrofolate reductase: dfrA.
* Folate <=> Tetrahydrofolate. Tetrahydrofolate + 2 NAD+ <=> Folate + 2 NADH + 2 H+ (R00937, EC 1.5.1.3). Catalysed by dihydrofolate reductase: dfrA.
* Folinic acid <=> 5,10-Methenyltetrahydrofolate. ATP + Folinic acid + H+ <=> ADP + Orthophosphate + 5,10-Methenyltetrahydrofolate (R02301, EC 6.3.3.2). Catalysed by 5-formyltetrahydrofolate cyclo-ligase: SA2981_1508.
* Tetrahydrofolate <=> 10-Formyltetrahydrofolate. L-Methionyl-tRNA + 10-Formyltetrahydrofolate <=> Tetrahydrofolate + N-Formylmethionyl-tRNA (R03940, EC 2.1.2.9). Catalysed by methionyl-tRNA formyltransferase: SA2981_1174.
* Tetrahydrofolate <=> 5,10-Methenyltetrahydrofolate. 5'-Phosphoribosylglycinamide + 5,10-Methenyltetrahydrofolate + H2O <=> 5'-Phosphoribosyl-N-formylglycinamide + Tetrahydrofolate (R04326, EC 2.1.2.2). Catalysed by phosphoribosylglycinamide formyltransferase 1: purN.
* Folate <=> Tetrahydrofolate. Tetrahydrofolate + 2 NADP+ <=> Folate + 2 NADPH + 2 H+ (R00940, EC 1.5.1.3). Catalysed by dihydrofolate reductase: dfrA.
* Dihydrofolate <=> Folate. Dihydrofolate + NADP+ <=> Folate + NADPH + H+ (R02236, EC 1.5.1.3). Catalysed by dihydrofolate reductase: dfrA.
* P1,P4-Bis(5'-adenosyl)tetraphosphate <=> ADP. P1,P4-Bis(5'-adenosyl)tetraphosphate + H2O <=> 2 ADP (R00125, EC 3.6.1.41). Catalysed by bis(5'-nucleosyl)-tetraphosphatase (symmetrical): yqeK (SA2981_1551).
* Adenosine <=> Adenine. Adenosine + Orthophosphate <=> Adenine + alpha-D-Ribose 1-phosphate (R01561, EC 2.4.2.1). Catalysed by purine-nucleoside phosphorylase: pnp, deoD; purine-nucleoside/S-methyl-5'-thioadenosine phosphorylase / adenosine deaminase: SA2981_1145.
* AMP <=> Adenine. AMP + Diphosphate <=> Adenine + 5-Phospho-alpha-D-ribose 1-diphosphate (R00190, EC 2.4.2.7). Catalysed by adenine phosphoribosyltransferase: apt (SA2981_1593).
* dATP <=> dADP. dATP + Pyruvate <=> dADP + Phosphoenolpyruvate (R01138, EC 2.7.1.40). Catalysed by pyruvate kinase: pykA.
* dADP <=> dAMP. ATP + dAMP <=> ADP + dADP (R01547, EC 2.7.4.3). Catalysed by adenylate kinase: adk.
* Deoxyadenosine <=> Adenine. Deoxyadenosine + Orthophosphate <=> Adenine + 2-Deoxy-D-ribose 1-phosphate (R02557, EC 2.4.2.1). Catalysed by purine-nucleoside phosphorylase: pnp, deoD.
* dAMP <=> Deoxyadenosine. ATP + Deoxyadenosine <=> ADP + dAMP (R02089, EC 2.7.1.76). Catalysed by deoxyadenosine/deoxycytidine kinase: SA2981_0533.
* ATP <=> dATP. ATP + Formate <=> dATP + CO2 + H2O (R11634, EC 1.1.98.6). Catalysed by ribonucleoside-triphosphate reductase (formate): nrdD.
* Methanesulfonic acid <=> Sulfite. Methanesulfonic acid + Reduced FMN + Oxygen <=> FMN + Sulfite + H2O + Formaldehyde (R10206, EC 1.14.14.34, 1.14.14.5). Catalysed by FMN reductase: SA2981_0338.
* L-Methionine <=> L-Methionine S-oxide. L-Methionine + Thioredoxin disulfide + H2O <=> L-Methionine S-oxide + Thioredoxin (R02025, EC 1.8.4.14). Catalysed by L-methionine (R)-S-oxide reductase: SA2981_1677.
* 1-(5'-Phosphoribosyl)-5-amino-4-imidazolecarboxamide <=> 5-Amino-4-imidazolecarboxyamide. 1-(5'-Phosphoribosyl)-5-amino-4-imidazolecarboxamide + Diphosphate <=> 5-Amino-4-imidazolecarboxyamide + 5-Phospho-alpha-D-ribose 1-diphosphate (R04378, EC 2.4.2.7). Catalysed by adenine phosphoribosyltransferase: apt.
* Hypoxanthine <=> Deoxyinosine. Deoxyinosine + Orthophosphate <=> Hypoxanthine + 2-Deoxy-D-ribose 1-phosphate (R02748, EC 2.4.2.1). Catalysed by purine-nucleoside phosphorylase: pnp, deoD.
* IMP <=> Hypoxanthine. IMP + Diphosphate <=> Hypoxanthine + 5-Phospho-alpha-D-ribose 1-diphosphate (R01132, EC 2.4.2.8). Catalysed by hypoxanthine phosphoribosyltransferase: SA2981_0485.
* IMP <=> GMP. IMP + Ammonia + NADP+ <=> GMP + NADPH + H+ (R01134, EC 1.7.1.7). Catalysed by GMP reductase: SA2981_1292.
* Dimethylallyl diphosphate <=> tRNA containing 6-isopentenyladenosine. Dimethylallyl diphosphate + tRNA adenine <=> Diphosphate + tRNA containing 6-isopentenyladenosine (R01122, EC 2.5.1.75). Catalysed by tRNA dimethylallyltransferase: miaA (SA2981_1260).
* 3-Methyl-2-oxobutanoic acid <=> [Dihydrolipoyllysine-residue (2-methylpropanoyl)transferase] S-(2-methylpropanoyl)dihydrolipoyllysine. 3-Methyl-2-oxobutanoic acid + Enzyme N6-(lipoyl)lysine <=> [Dihydrolipoyllysine-residue (2-methylpropanoyl)transferase] S-(2-methylpropanoyl)dihydrolipoyllysine + CO2 (R01701, EC 1.2.4.4). Catalysed by 2-oxoisovalerate dehydrogenase E1 component subunit alpha: bfmBAA; 2-oxoisovalerate dehydrogenase E1 component subunit beta: bfmBAB.
* 2-Oxobutanoate <=> Propanoyl-CoA. 2-Oxobutanoate + CoA <=> Propanoyl-CoA + Formate (R06987, EC 2.3.1.54). Catalysed by formate C-acetyltransferase: pflB.
* 2-Oxobutanoate <=> 2-(alpha-Hydroxypropyl)thiamine diphosphate. 2-Oxobutanoate + Thiamin diphosphate <=> 2-(alpha-Hydroxypropyl)thiamine diphosphate + CO2 (R10996, EC 1.2.4.4). Catalysed by 2-oxoisovalerate dehydrogenase E1 component subunit alpha: bfmBAA; 2-oxoisovalerate dehydrogenase E1 component subunit beta: bfmBAB.
* 2-(alpha-Hydroxypropyl)thiamine diphosphate <=> Enzyme N6-(S-propyldihydrolipoyl)lysine. 2-(alpha-Hydroxypropyl)thiamine diphosphate + Enzyme N6-(lipoyl)lysine <=> Enzyme N6-(S-propyldihydrolipoyl)lysine + Thiamin diphosphate (R10997, EC 1.2.4.4). Catalysed by 2-oxoisovalerate dehydrogenase E1 component subunit alpha: bfmBAA; 2-oxoisovalerate dehydrogenase E1 component subunit beta: bfmBAB.
* (S)-3-Methyl-2-oxopentanoic acid <=> [Dihydrolipoyllysine-residue (2-methylpropanoyl)transferase] S-(2-methylbutanoyl)dihydrolipoyllysine. (S)-3-Methyl-2-oxopentanoic acid + Enzyme N6-(lipoyl)lysine <=> [Dihydrolipoyllysine-residue (2-methylpropanoyl)transferase] S-(2-methylbutanoyl)dihydrolipoyllysine + CO2 (R04225, EC 1.2.4.4). Catalysed by 2-oxoisovalerate dehydrogenase E1 component subunit alpha: bfmBAA; 2-oxoisovalerate dehydrogenase E1 component subunit beta: bfmBAB.
* (S)-2-Methylbutanoyl-CoA <=> [Dihydrolipoyllysine-residue (2-methylpropanoyl)transferase] S-(2-methylbutanoyl)dihydrolipoyllysine. (S)-2-Methylbutanoyl-CoA + Enzyme N6-(dihydrolipoyl)lysine <=> CoA + [Dihydrolipoyllysine-residue (2-methylpropanoyl)transferase] S-(2-methylbutanoyl)dihydrolipoyllysine (R03174, EC 2.3.1.168). Catalysed by 2-oxoisovalerate dehydrogenase E2 component (dihydrolipoyl transacylase): bmfBB.
* D-Fructose <=> D-Fructose 6-phosphate. ATP + D-Fructose <=> ADP + D-Fructose 6-phosphate (R00760, EC 2.7.1.4). Catalysed by fructokinase: SA2981_1981.
* D-Fructose 1-phosphate <=> Glycerone phosphate. D-Fructose 1-phosphate <=> Glycerone phosphate + D-Glyceraldehyde (R02568, EC 4.1.2.13). Catalysed by fructose-bisphosphate aldolase, class I: SA2981_2544; fructose-bisphosphate aldolase, class II: fbaA.
* D-Fructose 1-phosphate <=> D-Fructose 1,6-bisphosphate. ATP + D-Fructose 1-phosphate <=> ADP + D-Fructose 1,6-bisphosphate (R13203, EC 2.7.1.56). Catalysed by 1-phosphofructokinase: fruB (SA2981_0676).
* D-Mannose <=> D-Mannose 6-phosphate. Protein N(pi)-phospho-L-histidine + D-Mannose <=> Protein histidine + D-Mannose 6-phosphate (R02630, EC 2.7.1.191). Catalysed by mannose PTS system EIIBCA component: fruA (SA2981_2580).
* D-Fructose <=> D-Fructose 1-phosphate. Protein N(pi)-phospho-L-histidine + D-Fructose <=> Protein histidine + D-Fructose 1-phosphate (R03232, EC 2.7.1.202). Catalysed by fructose PTS system EIIBC or EIIC component: fruA (SA2981_0677).
* alpha-D-Glucose <=> beta-D-Glucose (R01602, EC 5.1.3.3). Catalysed by aldose 1-epimerase: SA2981_2277.
* beta-D-Glucose <=> beta-D-Glucose 6-phosphate. ATP + beta-D-Glucose <=> ADP + beta-D-Glucose 6-phosphate (R01600, EC 2.7.1.2). Catalysed by glucokinase: glcK.
* alpha-D-Glucose 6-phosphate <=> alpha-D-Glucose. Protein N(pi)-phospho-L-histidine + D-Glucose <=> Protein histidine + alpha-D-Glucose 6-phosphate (R02738, EC 2.7.1.199). Catalysed by sugar PTS system EIIA component: SA2981_1376; maltose/glucose PTS system EIICB component: SA2981_0242; glucose PTS system EIICBA or EIICB component: glcA (SA2981_0190), ptsG (SA2981_2474).
* Cytidine <=> Uridine. Cytidine + H2O <=> Uridine + Ammonia (R01878, EC 3.5.4.5). Catalysed by cytidine deaminase: cdd (SA2981_1526).
* Uracil <=> Pseudouridine 5'-phosphate. Uracil + D-Ribose 5-phosphate <=> Pseudouridine 5'-phosphate + H2O (R01055, EC 4.2.1.70). Catalysed by pseudouridylate synthase: SA2981_0311.
* Cytidine <=> Cytosine. Cytidine + Orthophosphate <=> Cytosine + alpha-D-Ribose 1-phosphate (R02296, EC 2.4.2.2). Catalysed by pyrimidine-nucleoside phosphorylase: pdp.
* CMP <=> Cytidine. ATP + Cytidine <=> ADP + CMP (R00513, EC 2.7.1.48). Catalysed by uridine kinase: SA2981_1569.
* CMP <=> Cytidine. UTP + Cytidine <=> UDP + CMP (R00516). Catalysed by uridine kinase: SA2981_1569.
* CMP <=> Cytidine. GTP + Cytidine <=> GDP + CMP (R00517, EC 2.7.1.48). Catalysed by uridine kinase: SA2981_1569.
* CMP <=> Cytidine. dATP + Cytidine <=> dADP + CMP (R01548). Catalysed by uridine kinase: SA2981_1569.
* CMP <=> Cytidine. dGTP + Cytidine <=> dGDP + CMP (R02091). Catalysed by uridine kinase: SA2981_1569.
* CMP <=> Cytidine. dCTP + Cytidine <=> dCDP + CMP (R02371). Catalysed by uridine kinase: SA2981_1569.
* CMP <=> Cytidine. dUTP + Cytidine <=> dUDP + CMP (R02372). Catalysed by uridine kinase: SA2981_1569.
* CDP <=> CMP. ATP + CMP <=> ADP + CDP (R00512, EC 2.7.4.25). Catalysed by CMP/dCMP kinase: cmk (SA2981_1434).
* dUDP <=> dUMP. ATP + dUMP <=> ADP + dUDP (R02098, EC 2.7.4.9). Catalysed by dTMP kinase: SA2981_0457.
* dUMP <=> dCMP. dCMP + H2O <=> dUMP + Ammonia (R01663, EC 3.5.4.12). Catalysed by dCMP deaminase: comEB (SA2981_1547).
* dUTP <=> UTP. UTP + Formate <=> dUTP + CO2 + H2O (R11635, EC 1.1.98.6). Catalysed by ribonucleoside-triphosphate reductase (formate): nrdD.
* CTP <=> dCTP. CTP + Formate <=> dCTP + CO2 + H2O (R11636, EC 1.1.98.6). Catalysed by ribonucleoside-triphosphate reductase (formate): nrdD.
* D-Lysine <=> 6-Amino-2-oxohexanoate. D-Lysine + 2-Oxo acid <=> 6-Amino-2-oxohexanoate + D-Amino acid (R02851, EC 2.6.1.21). Catalysed by D-alanine transaminase: SA2981_1708.
* L-Serine <=> Dehydroalanine. L-Serine <=> Dehydroalanine + H2O (R00590, EC 4.3.1.17). Catalysed by L-serine dehydratase: SA2981_2466, SA2981_2467.
* L-Serine <=> 5,10-Methylenetetrahydromethanopterin. L-Serine + 5,6,7,8-Tetrahydromethanopterin <=> 5,10-Methylenetetrahydromethanopterin + Glycine + H2O (R09099, EC 2.1.2.1). Catalysed by glycine hydroxymethyltransferase: glyA.
* Uroporphyrinogen I <=> Coproporphyrinogen I. Uroporphyrinogen I <=> Coproporphyrinogen I + 4 CO2 (R04972, EC 4.1.1.37). Catalysed by uroporphyrinogen decarboxylase: hemE.
* Heme <=> Heme O. Heme + H2O + trans,trans-Farnesyl diphosphate <=> Heme O + Diphosphate (R07411, EC 2.5.1.141). Catalysed by heme o synthase: ctaB (SA2981_1073).
* Heme O <=> Heme A. Heme O + H2O + 2 Acceptor <=> Heme A + 2 Reduced acceptor (R07412, EC 1.17.99.9). Catalysed by heme a synthase: ctaA (SA2981_1072).
* Hydroxyproline <=> L-1-Pyrroline-3-hydroxy-5-carboxylate. Hydroxyproline + NAD+ <=> L-1-Pyrroline-3-hydroxy-5-carboxylate + NADH + H+ (R03291, EC 1.5.1.2). Catalysed by pyrroline-5-carboxylate reductase: SA2981_1460.
* Hydroxyproline <=> L-1-Pyrroline-3-hydroxy-5-carboxylate. Hydroxyproline + NADP+ <=> L-1-Pyrroline-3-hydroxy-5-carboxylate + NADPH + H+ (R03293, EC 1.5.1.2). Catalysed by pyrroline-5-carboxylate reductase: SA2981_1460.
* alpha-D-Ribose 1-phosphate <=> D-Ribose 5-phosphate (R01057, EC 5.4.2.2, 5.4.2.7). Catalysed by phosphoglucomutase: SA2981_2427; phosphopentomutase: drm (SA2981_0140).
* UMP <=> Uracil. UMP + Diphosphate <=> Uracil + 5-Phospho-alpha-D-ribose 1-diphosphate (R00966, EC 2.4.2.9). Catalysed by uracil phosphoribosyltransferase: upp (SA2981_2052); pyrimidine operon attenuation protein / uracil phosphoribosyltransferase: pyrR (SA2981_1156).
* UMP <=> Uridine. UTP + Uridine <=> UDP + UMP (R00967). Catalysed by uridine kinase: SA2981_1569.
* UMP <=> Uridine. GTP + Uridine <=> GDP + UMP (R00968, EC 2.7.1.48). Catalysed by uridine kinase: SA2981_1569.
* UMP <=> Uridine. ITP + Uridine <=> IDP + UMP (R00970). Catalysed by uridine kinase: SA2981_1569.
* UMP <=> Uridine. dGTP + Uridine <=> dGDP + UMP (R01880). Catalysed by uridine kinase: SA2981_1569.
* UMP <=> Uridine. dTTP + Uridine <=> dTDP + UMP (R02097). Catalysed by uridine kinase: SA2981_1569.
* UMP <=> Uridine. dCTP + Uridine <=> dCDP + UMP (R02327). Catalysed by uridine kinase: SA2981_1569.
* UMP <=> Uridine. dUTP + Uridine <=> dUDP + UMP (R02332). Catalysed by uridine kinase: SA2981_1569.
* Thiamin diphosphate <=> Thiamin monophosphate. Thiamin diphosphate + H2O <=> Thiamin monophosphate + Orthophosphate (R00615, EC 3.6.1.-). Catalysed by ribosome biogenesis GTPase / thiamine phosphate phosphatase: engC.
* Thiamin diphosphate <=> Thiamin triphosphate. Thiamin diphosphate + ADP <=> Thiamin triphosphate + AMP (R11319, EC 2.7.4.3). Catalysed by adenylate kinase: adk.
* 1-Phosphatidyl-D-myo-inositol <=> Inositol 1-phosphate. 1-Phosphatidyl-D-myo-inositol + H2O <=> Inositol 1-phosphate + 1,2-Diacyl-sn-glycerol (R03332, EC 3.1.4.3, 4.6.1.13). Catalysed by phospholipase C: hlb (SA2981_1965); 1-phosphatidylinositol phosphodiesterase: plc (SA2981_0095).
* Inositol 1-phosphate <=> myo-Inositol. Inositol 1-phosphate + H2O <=> myo-Inositol + Orthophosphate (R01185, EC 3.1.3.25). Catalysed by myo-inositol-1(or 4)-monophosphatase: SA2981_1064, SA2981_2250.
* Links Menaquinol and Menaquinone. 2 Menaquinol + Oxygen + n H+ <=> 2 Menaquinone + 2 H2O + n H+ (R09492, EC 7.1.1.5). Catalysed by cytochrome aa3-600 menaquinol oxidase subunit II: qoxA (SA2981_1015); cytochrome aa3-600 menaquinol oxidase subunit I: qoxB (SA2981_1014); cytochrome aa3-600 menaquinol oxidase subunit III: qoxC (SA2981_1013); cytochrome aa3-600 menaquinol oxidase subunit IV: qoxD (SA2981_1012).
* 2-Polyprenyl-6-methoxy-1,4-benzoquinone <=> 2-Polyprenyl-3-methyl-6-methoxy-1,4-benzoquinone. 2-Polyprenyl-6-methoxy-1,4-benzoquinone + S-Adenosyl-L-methionine <=> 2-Polyprenyl-3-methyl-6-methoxy-1,4-benzoquinone + S-Adenosyl-L-homocysteine (R08774). Catalysed by demethylmenaquinone methyltransferase / 2-methoxy-6-polyprenyl-1,4-benzoquinol methylase: ubiF.
* Links Ubiquinol and Ubiquinone. 2 Ubiquinol + Oxygen + 4 H+ <=> 2 Ubiquinone + 2 H2O + 4 H+ (R11325, EC 7.1.1.7). Catalysed by cytochrome bd ubiquinol oxidase subunit I: SA2981_1042; cytochrome bd ubiquinol oxidase subunit II: SA2981_1043.
* L-Homocysteine <=> Hydrogen sulfide. L-Homocysteine + H2O <=> Hydrogen sulfide + Ammonia + 2-Oxobutanoate (R01283, EC 4.4.1.2). Catalysed by cystathionine gamma-lyase / homocysteine desulfhydrase: metB.
* UDP-N-acetylmuramoyl-L-alanyl-gamma-D-glutamyl-meso-2,6-diaminopimelate <=> UDP-N-acetylmuramoyl-L-alanyl-D-glutamyl-6-carboxy-L-lysyl-D-alanyl-D-alanine. ATP + UDP-N-acetylmuramoyl-L-alanyl-gamma-D-glutamyl-meso-2,6-diaminopimelate + D-Alanyl-D-alanine <=> ADP + Orthophosphate + UDP-N-acetylmuramoyl-L-alanyl-D-glutamyl-6-carboxy-L-lysyl-D-alanyl-D-alanine (R04617, EC 6.3.2.10). Catalysed by UDP-N-acetylmuramoyl-tripeptide--D-alanyl-D-alanine ligase: murF (SA2981_2023).
* UDP-N-acetylmuramoyl-L-alanyl-D-glutamyl-6-carboxy-L-lysyl-D-alanyl-D-alanine <=> Undecaprenyl-diphospho-N-acetylmuramoyl-L-alanyl-D-glutamyl-meso-2,6-diaminopimeloyl-D-alanyl-D-alanine. UDP-N-acetylmuramoyl-L-alanyl-D-glutamyl-6-carboxy-L-lysyl-D-alanyl-D-alanine + di-trans,poly-cis-Undecaprenyl phosphate <=> UMP + Undecaprenyl-diphospho-N-acetylmuramoyl-L-alanyl-D-glutamyl-meso-2,6-diaminopimeloyl-D-alanyl-D-alanine (R05630, EC 2.7.8.13). Catalysed by phospho-N-acetylmuramoyl-pentapeptide-transferase: mraY (SA2981_1140).
* Undecaprenyl-diphospho-N-acetylmuramoyl-L-alanyl-D-glutamyl-meso-2,6-diaminopimeloyl-D-alanyl-D-alanine <=> Undecaprenyl-diphospho-N-acetylmuramoyl-(N-acetylglucosamine)-L-alanyl-D-glutamyl-meso-2,6-diaminopimeloyl-D-alanyl-D-alanine. Undecaprenyl-diphospho-N-acetylmuramoyl-L-alanyl-D-glutamyl-meso-2,6-diaminopimeloyl-D-alanyl-D-alanine + UDP-N-acetyl-alpha-D-glucosamine <=> Undecaprenyl-diphospho-N-acetylmuramoyl-(N-acetylglucosamine)-L-alanyl-D-glutamyl-meso-2,6-diaminopimeloyl-D-alanyl-D-alanine + UDP (R05032, EC 2.4.1.227). Catalysed by UDP-N-acetylglucosamine--N-acetylmuramyl-(pentapeptide) pyrophosphoryl-undecaprenol N-acetylglucosamine transferase: murG (SA2981_1372).
* Sucrose <=> D-Glucose + D-Fructose. Sucrose + H2O <=> D-Fructose + D-Glucose (R00801, EC 3.2.1.20, 3.2.1.26). Catalysed by alpha-glucosidase: malA (SA2981_1464); beta-fructofuranosidase: scrB (SA2981_1982).
* alpha,alpha'-Trehalose 6-phosphate <=> D-Glucose. H2O + alpha,alpha'-Trehalose 6-phosphate <=> D-Glucose + D-Glucose 6-phosphate (R00837, EC 3.2.1.93). Catalysed by trehalose-6-phosphate hydrolase: SA2981_0450.
* D-Glucuronolactone <=> D-Glucarate. D-Glucuronolactone + NAD+ + 2 H2O <=> D-Glucarate + NADH + H+ (R02957, EC 1.2.1.3). Catalysed by aldehyde dehydrogenase (NAD+): aldA, SA2981_2062.
* O-Succinyl-L-homoserine <=> 2-Oxobutanoate. O-Succinyl-L-homoserine + H2O <=> 2-Oxobutanoate + Succinate + Ammonia (R00999, EC 2.5.1.48). Catalysed by cystathionine gamma-synthase: SA2981_0357.
* O-Succinyl-L-homoserine <=> L-Homocysteine. O-Succinyl-L-homoserine + Hydrogen sulfide <=> L-Homocysteine + Succinate (R01288, EC 2.5.1.48). Catalysed by cystathionine gamma-synthase: SA2981_0357.
* Indole-3-acetaldehyde <=> Indole-3-acetate. Indole-3-acetaldehyde + NAD+ + H2O <=> Indole-3-acetate + NADH + H+ (R02678, EC 1.2.1.3). Catalysed by aldehyde dehydrogenase (NAD+): aldA, SA2981_2062.
* 3-Hydroxyanthranilate <=> Cinnavalininate. 2 3-Hydroxyanthranilate + 4 Oxygen <=> Cinnavalininate + 2 Superoxide + 2 Hydrogen peroxide + 2 H+ (R02670, EC 1.11.1.6). Catalysed by catalase: katA (SA2981_1289).
* Nicotinate D-ribonucleotide <=> Nicotinate. Nicotinate D-ribonucleotide + Diphosphate + ADP + Orthophosphate <=> Nicotinate + 5-Phospho-alpha-D-ribose 1-diphosphate + ATP + H2O + H+ (R01724, EC 6.3.4.21). Catalysed by nicotinate phosphoribosyltransferase: SA2981_1870.
* Nicotinate D-ribonucleoside <=> Nicotinate. Nicotinate D-ribonucleoside + Orthophosphate <=> Nicotinate + alpha-D-Ribose 1-phosphate + H+ (R02295, EC 2.4.2.1). Catalysed by purine-nucleoside phosphorylase: pnp, deoD.
* NAD+ <=> NADP+. ATP + NAD+ <=> ADP + NADP+ (R00104, EC 2.7.1.23). Catalysed by NAD+ kinase: SA2981_0961.
* NAD+ <=> Nicotinamide. NAD+ + Histone N6-acetyl-L-lysine + H2O <=> Nicotinamide + Histone-L-lysine + O-Acetyl-ADP-ribose + H+ (R10633, EC 2.3.1.286). Catalysed by NAD-dependent protein deacetylase/lipoamidase: SA2981_2135.
* NAD+ <=> Nicotinamide. NAD+ + Protein N6-acetyl-L-lysine + H2O <=> Nicotinamide + Protein lysine + O-Acetyl-ADP-ribose + H+ (R10634, EC 2.3.1.286). Catalysed by NAD-dependent protein deacetylase/lipoamidase: SA2981_2135.
* dGDP <=> dGTP. dGTP + Pyruvate <=> dGDP + Phosphoenolpyruvate (R01858, EC 2.7.1.40). Catalysed by pyruvate kinase: pykA.
* dGDP <=> dGMP. ATP + dGMP <=> ADP + dGDP (R02090, EC 2.7.4.8). Catalysed by guanylate kinase: gmk.
* dCDP <=> dCMP. ATP + dCMP <=> ADP + dCDP (R01665, EC 2.7.4.25). Catalysed by CMP/dCMP kinase: cmk.
* Links Enzyme N6-(lipoyl)lysine + 4-Methyl-2-oxopentanoate and [Dihydrolipoyllysine-residue (2-methylpropanoyl)transferase] S-(3-methylbutanoyl)dihydrolipoyllysine. 4-Methyl-2-oxopentanoate + Enzyme N6-(lipoyl)lysine <=> [Dihydrolipoyllysine-residue (2-methylpropanoyl)transferase] S-(3-methylbutanoyl)dihydrolipoyllysine + CO2 (R01702, EC 1.2.4.4). Catalysed by 2-oxoisovalerate dehydrogenase E1 component subunit alpha: bfmBAA; 2-oxoisovalerate dehydrogenase E1 component subunit beta: bfmBAB.
* L-Alanine <=> Pyruvate. L-Alanine + NAD+ + H2O <=> Pyruvate + Ammonia + NADH + H+ (R00396, EC 1.4.1.1). Catalysed by alanine dehydrogenase: SA2981_1394, ald (SA2981_1667).
* L-Alanine <=> D-Alanine (R00401, EC 5.1.1.1). Catalysed by alanine racemase: SA2981_1353, alr (SA2981_2011).
* 2,3-Dihydroxytoluene <=> 2-Hydroxy-6-keto-2,4-heptadienoate. 2,3-Dihydroxytoluene + Oxygen <=> 2-Hydroxy-6-keto-2,4-heptadienoate (R04089, EC 1.13.11.2). Catalysed by catechol 2,3-dioxygenase: SA2981_1152, SA2981_2458.
* Formate <=> CO2. Formate + NAD+ <=> H+ + CO2 + NADH (R00519, EC 1.17.1.9). Catalysed by formate dehydrogenase: fdh (SA2981_0178); formate dehydrogenase major subunit: SA2981_2248.
* L-Citrulline <=> L-Arginine. L-Arginine + H2O <=> L-Citrulline + Ammonia (R00552, EC 3.5.3.6). Catalysed by arginine deiminase: arcA (SA2981_2574).
* N(omega)-Hydroxyarginine <=> Nitric oxide. 2 N(omega)-Hydroxyarginine + Reduced flavodoxin + 2 Oxygen <=> 2 L-Citrulline + 2 Nitric oxide + Oxidized flavodoxin + 2 H2O (R11713, EC 1.14.14.47). Catalysed by nitric-oxide synthase, bacterial: SA2981_1871.
* D-Arginine <=> 5-Guanidino-2-oxopentanoate. D-Arginine + 2-Oxo acid <=> 5-Guanidino-2-oxopentanoate + D-Amino acid (R02924, EC 2.6.1.21). Catalysed by D-alanine transaminase: SA2981_1708.
* L-Arginine <=> N(omega)-Hydroxyarginine. 2 L-Arginine + 2 Reduced flavodoxin + 2 Oxygen <=> 2 N(omega)-Hydroxyarginine + 2 Oxidized flavodoxin + 2 H2O (R11712, EC 1.14.14.47). Catalysed by nitric-oxide synthase, bacterial: SA2981_1871.
* L-Citrulline <=> L-Arginine. 2 L-Arginine + 3 Reduced flavodoxin + 4 Oxygen <=> 2 L-Citrulline + 2 Nitric oxide + 3 Oxidized flavodoxin + 4 H2O (R11711, EC 1.14.14.47). Catalysed by nitric-oxide synthase, bacterial: SA2981_1871.
* Indole <=> L-Tryptophan. L-Serine + Indole <=> L-Tryptophan + H2O (R00674, EC 4.2.1.20). Catalysed by tryptophan synthase alpha chain: trpA; tryptophan synthase beta chain: trpB.
* Pyridoxamine phosphate <=> Pyridoxamine. ATP + Pyridoxamine <=> ADP + Pyridoxamine phosphate (R02493, EC 2.7.1.35). Catalysed by pyridoxine kinase: SA2981_0557.
* D-Gluconic acid <=> 6-Phospho-D-gluconate. ATP + D-Gluconic acid <=> ADP + 6-Phospho-D-gluconate (R01737, EC 2.7.1.12). Catalysed by gluconokinase: gntK (SA2981_2442).
* O-Phospho-L-serine <=> L-Cysteine. O-Phospho-L-serine + Hydrogen sulfide <=> L-Cysteine + Orthophosphate (R07274, EC 2.5.1.47). Catalysed by cysteine synthase: sbnA, cysK.
* Thiamine <=> 5-(2-Hydroxyethyl)-4-methylthiazole + 4-Amino-5-hydroxymethyl-2-methylpyrimidine. Thiamine + H2O <=> 4-Amino-5-hydroxymethyl-2-methylpyrimidine + 5-(2-Hydroxyethyl)-4-methylthiazole + H+ (R02133, EC 3.5.99.2). Catalysed by thiaminase (transcriptional activator TenA): tenA (SA2981_2035).
* 4-Amino-5-aminomethyl-2-methylpyrimidine <=> 4-Amino-5-hydroxymethyl-2-methylpyrimidine. 4-Amino-5-aminomethyl-2-methylpyrimidine + H2O <=> 4-Amino-5-hydroxymethyl-2-methylpyrimidine + Ammonia (R09993, EC 3.5.99.2). Catalysed by thiaminase (transcriptional activator TenA): tenA.
* Thymine <=> Thymidine. Thymidine + Orthophosphate <=> Thymine + 2-Deoxy-D-ribose 1-phosphate (R01570, EC 2.4.2.2). Catalysed by pyrimidine-nucleoside phosphorylase: pdp.
* Thymidine <=> dTMP. ATP + Thymidine <=> ADP + dTMP (R01567, EC 2.7.1.21). Catalysed by thymidine kinase: tdk (SA2981_2059).
* 7,8-Diaminononanoate <=> 8-Amino-7-(carboxyamino)nonanoate. 7,8-Diaminononanoate + CO2 <=> 8-Amino-7-(carboxyamino)nonanoate (R12933, EC 6.3.3.3). Catalysed by dethiobiotin synthetase: bioD.
* 3-Hydroxypimeloyl-CoA <=> 3-Oxopimeloyl-CoA. 3-Hydroxypimeloyl-CoA + NAD+ <=> 3-Oxopimeloyl-CoA + NADH + H+ (R05305, EC 1.1.1.35). Catalysed by 3-hydroxyacyl-CoA dehydrogenase: SA2981_0232.
* 3-Oxopimeloyl-CoA <=> Glutaryl-CoA. 3-Oxopimeloyl-CoA + CoA <=> Glutaryl-CoA + Acetyl-CoA (R05586, EC 2.3.1.16). Catalysed by acetyl-CoA acyltransferase: SA2981_0231.
* Biotin <=> Biotinyl-5'-AMP. ATP + Biotin <=> Diphosphate + Biotinyl-5'-AMP (R01074, EC 6.3.4.15). Catalysed by BirA family transcriptional regulator, biotin operon repressor / biotin---[acetyl-CoA-carboxylase] ligase: SA2981_1412.
* Biotinyl-5'-AMP <=> Holo-[carboxylase]. Biotinyl-5'-AMP + Apo-[carboxylase] <=> AMP + Holo-[carboxylase] (R05145, EC 6.3.4.15). Catalysed by BirA family transcriptional regulator, biotin operon repressor / biotin---[acetyl-CoA-carboxylase] ligase: SA2981_1412.
* Urea <=> HCO3-. Urea + 2 H2O <=> HCO3- + 2 Ammonia (R13420, EC 3.5.1.5). Catalysed by urease subunit alpha: ureC (SA2981_2228); urease subunit beta: ureB (SA2981_2227); urease subunit gamma: ureA (SA2981_2226).
* Maltose <=> D-Glucose. Maltose + H2O <=> 2 D-Glucose (R00028, EC 3.2.1.20). Catalysed by alpha-glucosidase: malA.
* Tetrahydrobiopterin <=> 7,8-Dihydrobiopterin. Tetrahydrobiopterin + NADP+ <=> 7,8-Dihydrobiopterin + NADPH + H+ (R11765, EC 1.5.1.3). Catalysed by dihydrofolate reductase: dfrA.
* N-Acetylneuraminate <=> N-Acetyl-D-mannosamine. N-Acetylneuraminate <=> N-Acetyl-D-mannosamine + Pyruvate (R01811, EC 4.1.3.3). Catalysed by N-acetylneuraminate lyase: nanA (SA2981_0314).
* Reduced FMN <=> FMN. Reduced FMN + NADP+ <=> FMN + NADPH + H+ (R05706, EC 1.5.1.38). Catalysed by FMN reductase: SA2981_0338; FMN reductase (NADPH): SA2981_0381.
* L-Ribulose 5-phosphate <=> L-Ribulose. ATP + L-Ribulose <=> ADP + L-Ribulose 5-phosphate (R02439, EC 2.7.1.16). Catalysed by L-ribulokinase: araB.
* Molybdoenzyme molybdenum cofactor <=> Guanylyl molybdenum cofactor. Molybdoenzyme molybdenum cofactor + GTP <=> Guanylyl molybdenum cofactor + Diphosphate (R11581, EC 2.7.7.77). Catalysed by molybdenum cofactor guanylyltransferase: mobA (SA2981_2207).
* 5-Oxoproline <=> L-Glutamate. ATP + 5-Oxoproline + 2 H2O <=> ADP + Orthophosphate + L-Glutamate (R00251, EC 3.5.2.9). Catalysed by 5-oxoprolinase (ATP-hydrolysing) subunit A: SA2981_1563.
* Propanoate <=> Propanoyl-CoA. ATP + Propanoate + CoA <=> AMP + Diphosphate + Propanoyl-CoA (R00925, EC 6.2.1.1). Catalysed by acetyl-CoA synthetase: acsA, SA2981_2547.
* Propanoate <=> Propanoyl-CoA. Acetyl-CoA + Propanoate <=> Acetate + Propanoyl-CoA (R00928, EC 2.8.3.1). Catalysed by propionate CoA-transferase: SA2981_0235.
* Propanoate <=> Propanoyl phosphate. ATP + Propanoate <=> ADP + Propanoyl phosphate (R01353, EC 2.7.2.1). Catalysed by acetate kinase: ackA.
* D-Tagatose 6-phosphate <=> D-Tagatose 1,6-bisphosphate. D-Tagatose 6-phosphate + ATP <=> D-Tagatose 1,6-bisphosphate + ADP (R03236, EC 2.7.1.11, 2.7.1.144). Catalysed by 6-phosphofructokinase 1: pfk; tagatose 6-phosphate kinase: lacC (SA2981_2131).
* D-Tagatose 1,6-bisphosphate <=> D-Glyceraldehyde 3-phosphate. D-Tagatose 1,6-bisphosphate <=> Glycerone phosphate + D-Glyceraldehyde 3-phosphate (R01069, EC 4.1.2.40). Catalysed by tagatose 1,6-diphosphate aldolase: lacD (SA2981_2130).
* D-Tagatose 6-phosphate <=> D-Tagatose 1,6-bisphosphate. CTP + D-Tagatose 6-phosphate <=> CDP + D-Tagatose 1,6-bisphosphate (R03237, EC 2.7.1.11). Catalysed by 6-phosphofructokinase 1: pfk.
* D-Tagatose 6-phosphate <=> D-Tagatose 1,6-bisphosphate. UTP + D-Tagatose 6-phosphate <=> UDP + D-Tagatose 1,6-bisphosphate (R03238, EC 2.7.1.11). Catalysed by 6-phosphofructokinase 1: pfk.
* D-Tagatose 6-phosphate <=> D-Tagatose 1,6-bisphosphate. ITP + D-Tagatose 6-phosphate <=> IDP + D-Tagatose 1,6-bisphosphate (R03239, EC 2.7.1.11). Catalysed by 6-phosphofructokinase 1: pfk.
* myo-Inositol 4-phosphate <=> myo-Inositol. myo-Inositol 4-phosphate + H2O <=> myo-Inositol + Orthophosphate (R01186, EC 3.1.3.25). Catalysed by myo-inositol-1(or 4)-monophosphatase: SA2981_1064, SA2981_2250.
* Glycerone <=> Glycerone phosphate. Phosphoenolpyruvate + Glycerone <=> Pyruvate + Glycerone phosphate (R01012, EC 2.7.1.121). Catalysed by phosphoenolpyruvate---glycerone phosphotransferase subunit DhaK: dhaK (SA2981_0626); phosphoenolpyruvate---glycerone phosphotransferase subunit DhaL: dhaL (SA2981_0627); phosphoenolpyruvate---glycerone phosphotransferase subunit DhaM: dhaM (SA2981_0628).
* 4-Aminobutyraldehyde <=> 4-Aminobutanoate. 4-Aminobutyraldehyde + NADP+ + H2O <=> 4-Aminobutanoate + NADPH + H+ (R01986, EC 1.2.1.3). Catalysed by aldehyde dehydrogenase (NAD+): aldA, SA2981_2062.
* 4-Aminobutyraldehyde <=> 4-Aminobutanoate. 4-Aminobutyraldehyde + NAD+ + H2O <=> 4-Aminobutanoate + NADH + H+ (R02549, EC 1.2.1.3). Catalysed by aldehyde dehydrogenase (NAD+): aldA, SA2981_2062.
* 3,4-Dihydroxymandelaldehyde <=> 3,4-Dihydroxyphenylethyleneglycol. 3,4-Dihydroxyphenylethyleneglycol + NAD+ <=> 3,4-Dihydroxymandelaldehyde + NADH + H+ (R04880, EC 1.1.1.1). Catalysed by acetaldehyde dehydrogenase / alcohol dehydrogenase: adhE; alcohol dehydrogenase, propanol-preferring: adh1.

Name of this pathway: Metabolic pathways - Staphylococcus aureus 04-02981 (MRSA)
KEGG pathway suy01100
